CoA synthesis in Bacteroides pectinophilus ATCC 43243
Subsystem of AGORA 1.03 Bacteroides pectinophilus ATCC 43243, a genome-scale metabolic model of Bacteroides pectinophilus ATCC 43243. It holds 7 reactions and 6 genes.

1. acyl-carrier protein synthase, EC 2.7.8.7
   apoprotein + CoA -> acyl carrier protein + H+ + adenosine 3,5-bismonophosphate(4-)  (cytosol)
   Genes: 483218.5.peg.2274

2. 2 dehydropantoate 2 reductase
   2-Dehydropantoate + H+ + NADPH <-> NADP+ + (R)-Pantoate  (cytosol)
   Genes: 483218.5.peg.2264 or 483218.5.peg.2847

3. Pantothenate Kinase, EC 2.7.1.33
   ATP + (R)-Pantothenate -> D-4-Phosphopantothenate + ADP + H+  (cytosol)
   Genes: 483218.5.peg.2397

4. Phosphopantothenate-Cysteine Ligase, EC 6.3.2, 6.3.2.5
   D-4-Phosphopantothenate + ATP + L-cysteine -> N-((R)-4-Phosphopantothenoyl)-L-cysteine + AMP + H+ + Diphosphate  (cytosol)

5. Phosphopantothenoylcysteine Decarboxylase, EC 4.1.1.36
   N-((R)-4-Phosphopantothenoyl)-L-cysteine + H+ -> CO2 + Pantetheine 4-phosphate  (cytosol)

6. Phosphopantetheine Adenylyltransferase (Ec 2.7.7.3)
   ATP + H+ + Pantetheine 4-phosphate -> Dephospho-CoA + Diphosphate  (cytosol)
   Genes: 483218.5.peg.2959

7. Dephospho Coenzyme A Kinase, EC 2.7.1.24
   ATP + Dephospho-CoA -> ADP + CoA + H+  (cytosol)
   Genes: 483218.5.peg.2532

Genes: 483218.5.peg.2274, 483218.5.peg.2532, 483218.5.peg.2264, 483218.5.peg.2847, 483218.5.peg.2397, 483218.5.peg.2959